Fatty acid biosynthesis in Enterobacter cloacae subsp. cloacae ENHKU01
Subsystem of Path2Models BMID000000142798, a genome-scale metabolic model of Enterobacter cloacae subsp. cloacae ENHKU01. It holds 43 reactions and 14 genes.
The model assigns no subsystems; reactions are grouped by the KEGG pathway of their KEGG reaction, so a group may be only a fragment of its pathway. Arrows are two-way because the pipeline did not curate directions.

- H(+) + NADH(2-) + (2E)-Octadecenoyl-[acp] <-> Octadecanoyl-[acyl-carrier protein] + NAD(+) in the intracellular. R07765 (EC 1.3.1.93), encoded by ECENHK_12295.
- H(+) + NADH(2-) + trans-Hexadec-2-enoyl-[acp] <-> NAD(+) + palmitoyl-[acyl-carrier protein] in the intracellular. Hexadecanoyl-[acyl-carrier protein]:malonyl-CoA C-acyltransferase(decarboxylating, oxoacyl- and enoyl-reducing) (EC 1.3.1.9, 2.3.1.86), encoded by ECENHK_12295.
- CO(2) + 3-Oxostearoyl-[acp] + holo-[acyl-carrier protein] <-> carboxyacetyl-[acyl-carrier protein] + palmitoyl-[acyl-carrier protein] in the intracellular. R07762 (EC 2.3.1.179, 2.3.1.199, 2.3.1.41), encoded by ECENHK_08550 or ECENHK_15695.
- H(+) + trans-Hexadec-2-enoyl-[acp] + NADPH <-> NADP(+) + palmitoyl-[acyl-carrier protein] in the intracellular. Hexadecanoyl-[acyl-carrier protein:malonyl-CoA C-acyltransferase(decarboxylating, oxoacyl- and enoyl-reducing and thioester-hydrolysing) (EC 1.3.1.10, 2.3.1.85), encoded by ECENHK_12295.
- H(+) + 3-Oxostearoyl-[acp] + NADPH <-> 3-Hydroxyoctadecanoyl-[acp] + NADP(+) in the intracellular. R07763 (EC 1.1.1.100), encoded by ECENHK_08540.
- H2O + (2E)-Octadecenoyl-[acp] <-> 3-Hydroxyoctadecanoyl-[acp] in the intracellular. R07764 (EC 4.2.1.134), encoded by ECENHK_04350.
- H(+) + 3-oxopalmitoyl-[acyl-carrier protein] + NADPH <-> (3R)-3-Hydroxypalmitoyl-[acyl-carrier protein] + NADP(+) in the intracellular. (3R)-3-Hydroxypalmitoyl-[acyl-carrier-protein]:NADP+ oxidoreductase (EC 1.1.1.100, 2.3.1.85, 2.3.1.86), encoded by ECENHK_08540.
- H2O + trans-Hexadec-2-enoyl-[acp] <-> (3R)-3-Hydroxypalmitoyl-[acyl-carrier protein] in the intracellular. (3R)-3-Hydroxypalmitoyl-[acyl-carrier-protein] hydro-lyase (EC 2.3.1.85, 2.3.1.86, 4.2.1.59, 4.2.1.61), encoded by ECENHK_04350 or ECENHK_07825.
- H(+) + 3-Oxotetradecanoyl-[acp] + NADPH <-> (3R)-3-Hydroxytetradecanoyl-[acyl-carrier protein] + NADP(+) in the intracellular. (3R)-3-Hydroxytetradecanoyl-[acyl-carrier-protein]:NADP+ oxidoreductase (EC 1.1.1.100, 2.3.1.85, 2.3.1.86), encoded by ECENHK_08540.
- H2O + trans-Tetradec-2-enoyl-[acp] <-> (3R)-3-Hydroxytetradecanoyl-[acyl-carrier protein] in the intracellular. (3R)-3-Hydroxypalmitoyl-[acyl-carrier-protein] hydro-lyase (EC 2.3.1.85, 2.3.1.86, 4.2.1.59, 4.2.1.61), encoded by ECENHK_04350 or ECENHK_07825.
- H(+) + 3-Oxododecanoyl-[acp] + NADPH <-> (R)-3-Hydroxydodecanoyl-[acp] + NADP(+) in the intracellular. (3R)-3-Hydroxydodecanoyl-[acyl-carrier-protein]:NADP+ oxidoreductase (EC 1.1.1.100, 2.3.1.85, 2.3.1.86), encoded by ECENHK_08540.
- H2O + trans-Dodec-2-enoyl-[acp] <-> (R)-3-Hydroxydodecanoyl-[acp] in the intracellular. (3R)-3-Hydroxybutanoyl-[acyl-carrier-protein] hydro-lyase (EC 2.3.1.85, 2.3.1.86, 4.2.1.58, 4.2.1.59, 4.2.1.60, 4.2.1.61), encoded by ECENHK_04350 or ECENHK_07825.
- H(+) + 3-Oxodecanoyl-[acp] + NADPH <-> (3R)-3-Hydroxydecanoyl-[acyl-carrier protein] + NADP(+) in the intracellular. (3R)-3-Hydroxydecanoyl-[acyl-carrier-protein]:NADP+ oxidoreductase (EC 1.1.1.100, 2.3.1.85, 2.3.1.86), encoded by ECENHK_08540.
- H2O + trans-Dec-2-enoyl-[acp] <-> (3R)-3-Hydroxydecanoyl-[acyl-carrier protein] in the intracellular. (3R)-3-Hydroxybutanoyl-[acyl-carrier-protein] hydro-lyase (EC 2.3.1.85, 2.3.1.86, 4.2.1.58, 4.2.1.59, 4.2.1.60, 4.2.1.61), encoded by ECENHK_04350 or ECENHK_07825.
- H(+) + 3-Oxooctanoyl-[acp] + NADPH <-> (3R)-3-Hydroxyoctanoyl-[acyl-carrier protein] + NADP(+) in the intracellular. (3R)-3-Hydroxyoctanoyl-[acyl-carrier-protein]:NADP+ oxidoreductase (EC 1.1.1.100, 2.3.1.85, 2.3.1.86), encoded by ECENHK_08540.
- H2O + trans-Oct-2-enoyl-[acp] <-> (3R)-3-Hydroxyoctanoyl-[acyl-carrier protein] in the intracellular. (3R)-3-Hydroxybutanoyl-[acyl-carrier-protein] hydro-lyase (EC 2.3.1.85, 2.3.1.86, 4.2.1.58, 4.2.1.59, 4.2.1.61), encoded by ECENHK_04350 or ECENHK_07825.
- H(+) + 3-Oxohexanoyl-[acp] + NADPH <-> (R)-3-Hydroxyhexanoyl-[acp] + NADP(+) in the intracellular. (3R)-3-Hydroxyhexanoyl-[acyl-carrier-protein]:NADP+ oxidoreductase (EC 1.1.1.100, 2.3.1.85, 2.3.1.86), encoded by ECENHK_08540.
- H2O + trans-Hex-2-enoyl-[acp] <-> (R)-3-Hydroxyhexanoyl-[acp] in the intracellular. (3R)-3-Hydroxybutanoyl-[acyl-carrier-protein] hydro-lyase (EC 2.3.1.85, 2.3.1.86, 4.2.1.58, 4.2.1.59), encoded by ECENHK_04350 or ECENHK_07825.
- H(+) + acetoacetyl-[acyl-carrier protein] + NADPH <-> NADP(+) + (3R)-3-Hydroxybutanoyl-[acyl-carrier protein] in the intracellular. (3R)-3-Hydroxybutanoyl-[acyl-carrier protein]:NADP+ oxidoreductase (EC 1.1.1.100, 2.3.1.85, 2.3.1.86), encoded by ECENHK_08540.
- H2O + But-2-enoyl-[acyl-carrier protein] <-> (3R)-3-Hydroxybutanoyl-[acyl-carrier protein] in the intracellular. (3R)-3-Hydroxybutanoyl-[acyl-carrier-protein] hydro-lyase (EC 4.2.1.58, 4.2.1.59), encoded by ECENHK_04350 or ECENHK_07825.
- H(+) + trans-Tetradec-2-enoyl-[acp] + NADPH <-> NADP(+) + myristoyl-[acyl-carrier protein] in the intracellular. Tetradecanoyl-[acyl-carrier protein]:malonyl-CoA C-acyltransferase(decarboxylating, oxoacyl- and enoyl-reducing and thioester-hydrolysing) (EC 1.3.1.10, 2.3.1.85), encoded by ECENHK_12295.
- CO(2) + 3-oxopalmitoyl-[acyl-carrier protein] + holo-[acyl-carrier protein] <-> carboxyacetyl-[acyl-carrier protein] + myristoyl-[acyl-carrier protein] in the intracellular. Tetradecanoyl-[acyl-carrier protein]:malonyl-[acyl-carrier-protein] C-acyltransferase (decarboxylating) (EC 2.3.1.179, 2.3.1.180, 2.3.1.41, 2.3.1.85, 2.3.1.86), encoded by ECENHK_08550 or ECENHK_15695.
- acetyl-[acyl-carrier protein] + carboxyacetyl-[acyl-carrier protein] <-> acetoacetyl-[acyl-carrier protein] + CO(2) + holo-[acyl-carrier protein] in the intracellular. Acyl-[acyl-carrier-protein]:malonyl-[acyl-carrier-protein] C-acyltransferase (decarboxylating) (EC 2.3.1.179, 2.3.1.180, 2.3.1.41, 2.3.1.85, 2.3.1.86), encoded by ECENHK_08530 or ECENHK_15695 or ECENHK_08550.
- CoA + acetyl-[acyl-carrier protein] <-> acetyl-CoA(4-) + holo-[acyl-carrier protein] in the intracellular. acetyl-CoA:[acyl-carrier-protein] S-acetyltransferase (EC 2.3.1.179, 2.3.1.180, 2.3.1.38, 2.3.1.41, 2.3.1.85, 2.3.1.86), encoded by ECENHK_08530.
- CO(2) + 3-Oxotetradecanoyl-[acp] + holo-[acyl-carrier protein] <-> carboxyacetyl-[acyl-carrier protein] + a dodecanoyl-[acp] in the intracellular. dodecanoyl-[acyl-carrier-protein]:malonyl-[acyl-carrier-protein] C-acyltransferase (decarboxylating) (EC 2.3.1.179, 2.3.1.180, 2.3.1.41, 2.3.1.85, 2.3.1.86), encoded by ECENHK_08550 or ECENHK_15695.
- H(+) + NADH(2-) + trans-Dodec-2-enoyl-[acp] <-> a dodecanoyl-[acp] + NAD(+) in the intracellular. Dodecanoyl-[acyl-carrier protein]:malonyl-CoA C-acyltransferase(decarboxylating, oxoacyl- and enoyl-reducing) (EC 1.3.1.9, 2.3.1.86), encoded by ECENHK_12295.
- H(+) + trans-Dodec-2-enoyl-[acp] + NADPH <-> NADP(+) + a dodecanoyl-[acp] in the intracellular. Dodecanoyl-[acyl-carrier protein]: malonyl-CoA C-acyltransferase(decarboxylating, oxoacyl- and enoyl-reducing and thioester-hydrolysing) (EC 1.3.1.10, 2.3.1.85), encoded by ECENHK_12295.
- H(+) + trans-Dec-2-enoyl-[acp] + NADPH <-> decanoyl-[acyl-carrier protein] + NADP(+) in the intracellular. Decanoyl-[acyl-carrier protein]:malonyl-CoA C-acyltransferase(decarboxylating, oxoacyl- and enoyl-reducing and thioester-hydrolysing) (EC 1.3.1.10, 2.3.1.85), encoded by ECENHK_12295.
- CO(2) + 3-Oxododecanoyl-[acp] + holo-[acyl-carrier protein] <-> decanoyl-[acyl-carrier protein] + carboxyacetyl-[acyl-carrier protein] in the intracellular. Decanoyl-[acyl-carrier protein]:malonyl-[acyl-carrier-protein] C-acyltransferase (decarboxylating) (EC 2.3.1.179, 2.3.1.180, 2.3.1.41, 2.3.1.85, 2.3.1.86), encoded by ECENHK_08550 or ECENHK_15695.
- H(+) + NADH(2-) + trans-Dec-2-enoyl-[acp] <-> decanoyl-[acyl-carrier protein] + NAD(+) in the intracellular. Decanoyl-[acyl-carrier protein]:malonyl-CoA C-acyltransferase(decarboxylating, oxoacyl- and enoyl-reducing) (EC 1.3.1.9, 2.3.1.86), encoded by ECENHK_12295.
- H(+) + NADH(2-) + trans-Tetradec-2-enoyl-[acp] <-> myristoyl-[acyl-carrier protein] + NAD(+) in the intracellular. Tetradecanoyl-[acyl-carrier protein]:malonyl-CoA C-acyltransferase(decarboxylating, oxoacyl- and enoyl-reducing) (EC 1.3.1.9, 2.3.1.86), encoded by ECENHK_12295.
- H(+) + NADH(2-) + trans-Oct-2-enoyl-[acp] <-> NAD(+) + octanoyl-[acyl-carrier protein] in the intracellular. Octanoyl-[acyl-carrier protein]:malonyl-CoA C-acyltransferase(decarboxylating, oxoacyl- and enoyl-reducing) (EC 1.3.1.9, 2.3.1.86), encoded by ECENHK_12295.
- H(+) + NADH(2-) + trans-Hex-2-enoyl-[acp] <-> Hexanoyl-[acp] + NAD(+) in the intracellular. Hexanoyl-[acyl-carrier protein]:malonyl-CoA C-acyltransferase(decarboxylating, oxoacyl- and enoyl-reducing) (EC 1.3.1.9, 2.3.1.86), encoded by ECENHK_12295.
- CO(2) + 3-Oxooctanoyl-[acp] + holo-[acyl-carrier protein] <-> carboxyacetyl-[acyl-carrier protein] + Hexanoyl-[acp] in the intracellular. hexanoyl-[acyl-carrier protein]:malonyl-[acyl-carrier-protein] C-acyltransferase (decarboxylating) (EC 2.3.1.179, 2.3.1.180, 2.3.1.41, 2.3.1.85, 2.3.1.86), encoded by ECENHK_08550 or ECENHK_15695.
- H(+) + trans-Hex-2-enoyl-[acp] + NADPH <-> Hexanoyl-[acp] + NADP(+) in the intracellular. Hexanoyl-[acyl-carrier protein]:oxoacyl- and enoyl-reducing and thioester-hydrolysing) (EC 1.3.1.10, 2.3.1.85), encoded by ECENHK_12295.
- H(+) + trans-Oct-2-enoyl-[acp] + NADPH <-> NADP(+) + octanoyl-[acyl-carrier protein] in the intracellular. Octanoyl-[acyl-carrier protein]:malonyl-CoA C-acyltransferase(decarboxylating, oxoacyl- and enoyl-reducing and thioester-hydrolysing) (EC 1.3.1.10, 2.3.1.85), encoded by ECENHK_12295.
- H(+) + But-2-enoyl-[acyl-carrier protein] + NADPH <-> Butyryl-[acp] + NADP(+) in the intracellular. Butyryl-[acyl-carrier protein]:malonyl-CoA C-acyltransferase(decarboxylating, oxoacyl- and enoyl-reducing and thioester-hydrolysing) (EC 1.3.1.10), encoded by ECENHK_12295.
- CO(2) + 3-Oxohexanoyl-[acp] + holo-[acyl-carrier protein] <-> carboxyacetyl-[acyl-carrier protein] + Butyryl-[acp] in the intracellular. butyryl-[acyl-carrier protein]:malonyl-[acyl-carrier-protein] C-acyltransferase (decarboxylating) (EC 2.3.1.179, 2.3.1.180, 2.3.1.41, 2.3.1.85, 2.3.1.86), encoded by ECENHK_08550 or ECENHK_15695.
- H(+) + NADH(2-) + But-2-enoyl-[acyl-carrier protein] <-> Butyryl-[acp] + NAD(+) in the intracellular. Butyryl-[acyl-carrier protein]:malonyl-CoA C-acyltransferase(decarboxylating, oxoacyl- and enoyl-reducing) (EC 1.3.1.9, 2.3.1.86), encoded by ECENHK_12295.
- CO(2) + 3-Oxodecanoyl-[acp] + holo-[acyl-carrier protein] <-> carboxyacetyl-[acyl-carrier protein] + octanoyl-[acyl-carrier protein] in the intracellular. Octanoyl-[acyl-carrier protein]:malonyl-[acyl-carrier-protein] C-acyltransferase (decarboxylating) (EC 2.3.1.179, 2.3.1.180, 2.3.1.41, 2.3.1.85, 2.3.1.86), encoded by ECENHK_08550 or ECENHK_15695.
- CoA + carboxyacetyl-[acyl-carrier protein] <-> malonyl-CoA(5-) + holo-[acyl-carrier protein] in the intracellular. Malonyl-CoA:[acyl-carrier-protein] S-malonyltransferase (EC 2.3.1.0, 2.3.1.39, 2.3.1.85, 2.3.1.86), encoded by ECENHK_08535 or ECENHK_20490.
- H(+) + malonyl-CoA(5-) + ADP + phosphate <-> acetyl-CoA(4-) + ATP + bicarbonate in the intracellular. Acetyl-CoA:carbon-dioxide ligase (ADP-forming) (EC 6.4.1.2), encoded by ECENHK_04375 or ECENHK_15660 or ECENHK_20000 or ECENHK_20005.
- diphosphate(3-) + AMP + palmitoyl-CoA <-> palmitate + CoA + ATP in the intracellular. Palmitate:CoA ligase (AMP-forming) (EC 6.2.1.12, 6.2.1.3), encoded by ECENHK_13405.